One subsystem of SRR9206200.asm1 (Gibbons-Lab/2021_microbiome_course_data), a genome-scale metabolic model of an organism or community that the file does not name: 10 reactions and 11 genes.
The model file names no subsystems; reactions are grouped by the subsystem or pathway that their identifiers have in BiGG, VMH, KEGG or MetaCyc, so a group may be only a fragment of its pathway.

reaction | equation | compartment | EC | gene rule | PMID
Beta-glucosidase | Cellobiose + H2O <=> 2 D-Glucose | cytosol | 3.2.1.21, 3.2.1.74 | k141_24_212 or k141_71_68 | -
Maltose 6  phosphate glucosidase | H2O + Maltose 6'-phosphate <=> D-Glucose 6-phosphate + D-Glucose | cytosol | 3.2.1.122 | - | -
Beta-glucoside kinase | ATP + Cellobiose + H2O => ADP + D-Glucose 6-phosphate + D-Glucose + H+ | cytosol | - | k141_44_118 | -
RXN-12960 | ATP + Maltose <=> ADP + H+ + Alpha-maltose 1-phosphate | cytosol | - | k141_32_72 | -
Maltosyltransferase  4 units specific | 2 Alpha-maltose 1-phosphate => Glycogen 4 units linear glucan + 2 Phosphate | cytosol | - | - | -
1 4 alpha glucan branching enzyme  glyg4n   bglyg4n | Glycogen 4 units linear glucan => Branching glycogen 4 units | cytosol | - | - | -
Glycogen debranching enzyme  bglyg4n   glyg4n | Branching glycogen 4 units => Glycogen 4 units linear glucan | cytosol | - | k141_43_120 | -
Isoamylase | Branching glycogen 4 units + H2O => Maltotetraose | cytosol | - | k141_43_120 | -
Alpha glucosidase | H2O + Maltose => 2 D-Glucose | cytosol | 3.2.1.20 | k141_29_1 or k141_32_64 or k141_32_72 or k141_32_73 or k141_32_74 or k141_42_184 | -
MNXR86162 | Maltose + Phosphate => H2O + Maltose 6'-phosphate | cytosol | - | k141_59_43 | -

Subsystem: Starch and sucrose metabolism